2702.164 (emmamglass/bacterialvaginosis_interactions): Nicotinate and nicotinamide metabolism
Organism: Gardnerella vaginalis
13 reactions and 14 genes.
The model file names no subsystems; reactions are grouped by the subsystem or pathway that their identifiers have in BiGG, VMH, KEGG or MetaCyc, so a group may be only a fragment of its pathway.
Identifiers like poc:NCTC13071_01717 are KEGG genes, often of other species, which seem to stand in for this genome's matching genes.

reaction | equation | compartment | EC | gene rule | PMID
NAD diphosphatase | NAD + H2O -> Nicotinamide ribonucleotide + AMP + 2 H+ | cytosol | 3.6.1.22, 3.6.1.9 | poc:NCTC13071_01717 | -
Atp:Nicotinamide-Nucleotide Adenylyltransferase, Nucleus | ATP + Nicotinamide ribonucleotide <-> NAD + PPi | cytosol | 2.7.7.1, 2.7.7.18 | gvg:HMPREF0421_20862 or mul:MUL_3692 | -
Nicotinamide-D-ribonucleotide amidohydrolase | H2O + Nicotinamide ribonucleotide <-> NH3 + Nicotinate ribonucleotide | cytosol | 3.5.1.42 | gvg:HMPREF0421_20869 | -
Deamino-NAD+ nucleotidohydrolase | Deamido-NAD + H2O <-> AMP + Nicotinate ribonucleotide + 2 H+ | cytosol | 3.6.1.22, 3.6.1.9 | poc:NCTC13071_01717 | -
Nicotinate Phosphoribosyltransferase | PPi + Nicotinate ribonucleotide <-> Niacin + PRPP | cytosol | 2.4.2.11 | gvh:HMPREF9231_0401 or aaxa:NCTC10138_01451 | -
Nicotinamidase | H2O + Nicotinamide <-> NH3 + Niacin | cytosol | 3.5.1.19, 3.5.1.4 | tep:TepRe1_1603 | -
Atp:Nicotinamide-Nucleotide Adenylyltransferase, Nucleus | ATP + Nicotinate ribonucleotide -> PPi + Deamido-NAD | cytosol | 2.7.7.1, 2.7.7.18 | gvg:HMPREF0421_20862 or mul:MUL_3692 | -
Nad(+) Synthase (Glutamine-Hydrolysing) | H2O + ATP + L-Glutamine + Deamido-NAD -> NAD + PPi + AMP + L-Glutamate + 2 H+ | cytosol | 6.3.5.1 | gvg:HMPREF0421_20632 | -
Nicotinate D-ribonucleotide phosphohydrolase | H2O + Nicotinate ribonucleotide -> Nicotinate D-ribonucleoside + Phosphate | cytosol | 3.1.3.5 | bih:BIP78_1623 | -
Nicotinamide ribonucleotide phosphohydrolase | H2O + Nicotinamide ribonucleotide <-> Phosphate + N-Ribosylnicotinamide | cytosol | 3.1.3.5 | bih:BIP78_1623 | -
N-ribosylnicotinamide ribohydrolase | N-Ribosylnicotinamide + H2O -> Nicotinamide + beta-D-Ribofuranose + H+ | cytosol | 3.2.2.-, 3.2.2.1 | gvg:HMPREF0421_21146 or gvh:HMPREF9231_1032 or gva:HMPREF0424_1044 | -
Rxnbwi-19.X | ATP + NAD <-> NADP + ADP + H+ | cytosol | 2.7.1.23 | gvg:HMPREF0421_20594 | -
2,6-dihydroxypseudooxynicotinehydrolase | 2,6-Dihydroxypseudooxynicotine + H2O <-> 4-Methylaminobutyrate + 2,6-Dihydroxypyridine + H+ | cytosol | 3.7.1.-, 3.7.1.19 | nca:Noca_0613 | -